Organism: Saccharomyces cerevisiae
Category: Metabolite Pathway / Metabolic

## Description
The biosynthesis of cardiolipin (CL) begins in the endoplasmic reticulum. Glycerone phosphate interacts with an NADPH resulting in the release of NADP and glycerol 3-phosphate. Glycerol 3-phosphate reacts with glycerol-3-phosphate O-acyltransferase resulting in the release of 1-acyl-sn-glycerol 3-phosphate (lysophosphatidic acid or LysoPA). The resulting compound reacts with an acyl-CoA via lysophosphatidate acyltransferase, resulting in the release of a phosphatidic acid (PA or 1,2-diacyl-sn-glycerol 3-phosphate). Phosphatidic acid is transported to the mitochondrial outer membrane. Once in, it gets transported into the mitochondrial inner membrane. The phosphatidic acid reacts with cytidine triphosphate through a phosphatidate cytidyltransferase resulting in the release of a CDP-diacylglycerol (CDP-DG). The resulting compound reacts with a glycerol 3-phosphate through a CDP-diacylglycerol-glycerol-3-phosphate 3-phosphatidyltransferase resulting in the release of cytidine monophosphate and phosphatidylglycerophosphate (PGP). PGP reacts with phosphatidylglycerophosphatase GEP4 resulting in the release of phosphatidylglycerol (PG). PG reacts with a CDP-DG through a cardiolipin synthase resulting in the release of CL and cytidine monophosphate. Cardiolipin remodelling begins with the removal of an acyl chain to form 1-monolysocardiolipin (1-MLCL) via the lipase Cld1p. This is followed by the enzyme Taz1p transferring an acyl chain from a phospholipid (e.g. phosphatidylcholine) to reform cardiolipin.

## Reactions
1. Hydrogen Ion + Glycerone phosphate + NADPH => NADP + Glycerol 3-phosphate
2. (2E)-Hexadecenoyl-CoA + Glycerol 3-phosphate => Coenzyme A + 1-palmitoylglycerol 3-phosphate; catalyst: Glycerol-3-phosphate O-acyltransferase (GPT2, SCT1)
3. Palmityl-CoA + 1-palmitoylglycerol 3-phosphate => Coenzyme A + PA(12:0/16:0); catalyst: oleoyl-CoA: lysophosphatidate acyltransferase (LOA1, ALE1, TGL4, SLC1, TGL5)
4. Transport: PA(12:0/16:0) [Mitochondrial Outer Membrane] => PA(12:0/16:0) [Inner Membrane]; transporter: Ups1/Mdm35p heterodimer (UPS1, MDM35)
5. Transport: PA(12:0/16:0) [Endoplasmic Reticulum] => PA(12:0/16:0) [Mitochondrial Outer Membrane]; transporter: ERMES COMPLEX (MMM1, MDM12, MDM10, MDM34)
6. PA(12:0/16:0) + Cytidine triphosphate + Hydrogen Ion => CDP-DG(12:0/16:0) + Pyrophosphate; catalyst: Phosphatidate cytidylyltransferase (CDS1, TAM41); EC 2.7.7.41
7. CDP-DG(12:0/16:0) + Glycerol 3-phosphate => Cytidine monophosphate + PGP(16:0/16:0) + Hydrogen Ion; catalyst: CDP-diacylglycerol--glycerol-3-phosphate 3-phosphatidyltransferase (PGS1); EC 2.7.8.5
8. Water + PGP(16:0/16:0) => PG(16:0/16:0) + Phosphate; catalyst: Phosphatidylglycerophosphatase GEP4, mitochondrial (GEP4); EC 3.1.3.27
9. PG(16:0/16:0) + CDP-DG(20:1(11Z)/24:1(11Z)) => Cytidine monophosphate + Hydrogen Ion + CL(12:0/16:0/20:1(11Z)/24:1(11Z)); catalyst: Cardiolipin synthase (CMP-forming) (CRD1); EC 2.7.8.41
10. CL(12:0/16:0/20:1(11Z)/24:1(11Z)) => CL(12:0/16:0/20:1(11Z)/24:1(11Z)) (the change is not specified)
11. CL(12:0/16:0/20:1(11Z)/24:1(11Z)) => 1-MLCL(0:0/16:0/16:0/16:0); catalyst: lipase Cldp1 (CENPK1137D_3078)
12. 1-MLCL(0:0/16:0/16:0/16:0) => 2-MLCL(16:0/16:0/16:0/0:0)
13. 2-MLCL(16:0/16:0/16:0/0:0) => 2-MLCL(16:0/16:0/16:0/0:0) (the change is not specified)
14. 2-MLCL(16:0/16:0/16:0/0:0) => CL(12:0/16:0/20:1(11Z)/24:1(11Z)); catalyst: transacylase Taz1p (CENPK1137D_1833)

## Proteins
Glycerol-3-phosphate O-acyltransferase 2 (GPT2, P36148); Glycerol-3-phosphate O-acyltransferase 1 (SCT1, P32784); acyl-CoA:lyso-phospholipid acyltransferase (ALE1, Q08548); Probable 1-acyl-sn-glycerol-3-phosphate acyltransferase (SLC1, P33333); Lipase 4 (TGL4, P36165); Lysophosphatidic acid:oleoyl-CoA acyltransferase 1 (LOA1, Q06508); Lipase 5 (TGL5, Q12043); CDP-diacylglycerol--glycerol-3-phosphate 3-phosphatidyltransferase (PGS1, P25578); Phosphatidate cytidylyltransferase, mitochondrial (TAM41, P53230); Phosphatidylglycerophosphatase GEP4, mitochondrial (GEP4, P38812); Protein UPS1, mitochondrial (UPS1, Q05776); Mitochondrial distribution and morphology protein 34 (MDM34, P53083); Phosphatidate cytidylyltransferase (CDS1, P38221); Mitochondrial distribution and morphology protein 35 (MDM35, O60200); Maintenance of mitochondrial morphology protein 1 (MMM1, P41800); Mitochondrial distribution and morphology protein 10 (MDM10, P18409); Mitochondrial distribution and morphology protein 12 (MDM12, Q92328); Cardiolipin synthase (CMP-forming) (CRD1, Q07560); lipase Cldp1 (CENPK1137D_3078, N1P9W4); transacylase Taz1p (CENPK1137D_1833, N1NWI7)

## Metabolites
(2E)-Hexadecenoyl-CoA; 1-MLCL(0:0/16:0/16:0/16:0); 1-palmitoylglycerol 3-phosphate; 2-MLCL(16:0/16:0/16:0/0:0); CDP-DG(12:0/16:0); CDP-DG(20:1(11Z)/24:1(11Z)); CL(12:0/16:0/20:1(11Z)/24:1(11Z)); Coenzyme A; Cytidine monophosphate; Cytidine triphosphate; Glycerol 3-phosphate; Glycerone phosphate; Hydrogen Ion; NADP; NADPH; PA(12:0/16:0); PG(16:0/16:0); PGP(16:0/16:0); Palmityl-CoA; Phosphate; Pyrophosphate; Water

## References
PMID 8196651, PMID 7961476, PMID 15210723, PMID 7476212, PMID 8789261, PMID 9169874, PMID 11544256, PMID 8196765, PMID 24374639, PMID 7608137, PMID 1332308, PMID 8972579, PMID 8203164

Pathway: Cardiolipin Biosynthesis CL(12:0/16:0/20:1(11Z)/24:1(11Z)) (SMP0006473, PW007271)